output_orthofinder_from_CFT073 (PaulineGHG/aucomana): thiamine formation from pyrithiamine and oxythiamine (yeast)
Organism: an organism or community that the file does not name
3 reactions and 4 genes.

- 4-amino-2-methyl-5-(phosphooxymethyl)pyrimidine + ATP → 4-amino-2-methyl-5-(diphosphooxymethyl)pyrimidine + ADP in the cytosol. Phosphomethylpyrimidine kinase, encoded by LF82_2247.
- 4-methyl-5-(2-phosphooxyethyl)thiazole + 4-amino-2-methyl-5-(diphosphooxymethyl)pyrimidine + H+ → thiamine phosphate + diphosphate in the cytosol. Thiamine-phosphate pyrophosphorylase, encoded by LF82_2248.
- ATP + 5-(2-hydroxyethyl)-4-methylthiazole → H+ + ADP + 4-methyl-5-(2-phosphooxyethyl)thiazole in the cytosol. Hydroxyethylthiazole kinase, encoded by (LF82_2255) or (LF82_2538).

Genes: LF82_2247, LF82_2248, LF82_2255, LF82_2538